Fatty Acid Degradation in an organism or community that the file does not name
Subsystem of Bordetella_SEED_model (Devlin-Moyer/macaw), a genome-scale metabolic model of an organism or community that the file does not name. It holds 6 reactions and 29 genes.
The model file names no subsystems; reactions are grouped by the subsystem or pathway that their identifiers have in BiGG, VMH, KEGG or MetaCyc, so a group may be only a fragment of its pathway.

- NAD + (S)-3-Hydroxybutyryl-CoA <=> NADH + H+ + Acetoacetyl-CoA in the cytosol_0. (S)-3-Hydroxybutanoyl-CoA:NAD+ oxidoreductase (EC 1.1.1.211, 1.1.1.35), encoded by (unknown gene and (BP2038 or BP0669 or BP2770)) or (BP2038 or BP0669 or BP2770).
- 2 Acetyl-CoA <=> CoA + Acetoacetyl-CoA in the cytosol_0. Acetyl-CoA:acetyl-CoA C-acetyltransferase (EC 2.3.1.9), encoded by (BP0447 or BP0668 or BP2059) or (BP2059 or BP2759 or BP2557 or BP0668 or BP0636 or BP0332 or BP0637).
- FAD + H+ + Glutaryl-CoA <=> CO2 + Crotonyl-CoA + FADH2 in the cytosol_0. Glutaryl-CoA:(acceptor) 2,3-oxidoreductase (decarboxylating) (EC 1.3.99.7), encoded by BP1537.
- (S)-3-Hydroxybutyryl-CoA <=> H2O + Crotonyl-CoA in the cytosol_0. (S)-3-Hydroxybutanoyl-CoA hydro-lyase (EC 4.2.1.-, 4.2.1.17, 4.2.1.55), encoded by BP0145 or BP2093 or BP3848 or BP0669 or BP1782 or BP0417 or BP0029 or BP3844 or BP0309 or BP3304 or BP0635 or BP1808 or BP3317 or BP3305 or BP2550 or BP3198.
- NAD + 1-Alcohol <=> NADH + H+ + RCHO in the cytosol_0. primary_alcohol:NAD+ oxidoreductase (EC 1.1.1.1, 1.1.1.71), encoded by BP2820 or BP2601.
- (S)-3-Hydroxybutyryl-CoA <=> (R)-3-Hydroxybutanoyl-CoA in the cytosol_0. (S)-3-Hydroxybutanoyl-CoA 3-epimerase (EC 5.1.2.3), encoded by BP0669 or BP0669.

Genes: BP2038, BP0669, BP2770, BP0447, BP0668, BP2059, BP2759, BP2557, BP0636, BP0332, BP0637, BP1537, BP2820, BP2601, BP0145, BP2093, BP3848, BP1782, BP0417, BP0029, BP3844, BP0309, BP3304, BP0635, BP1808, BP3317, BP3305, BP2550, BP3198